Reactions with no subsystem in Chlamydia trachomatis serovar A (strain A2497) (part 3 of 3)
Subsystem of Path2Models BMID000000142822, a genome-scale metabolic model of Chlamydia trachomatis serovar A (strain A2497). It holds 364 reactions and 153 genes.

reaction | equation | compartment | EC | gene rule | PMID
MNXR63885_i | phosphate + alpha-D-glucose <-> alpha-D-glucose 1-phosphate(2-) + alpha-D-glucose | intracellular | 2.4.1.1 | MetaCyc_GJU4_262_MONOMER | -
MNXR61970_i | alpha-D-glucose <-> glycogen | intracellular | 2.4.1.18 | MetaCyc_GJU4_924_MONOMER | -
MNXR37145_i | alpha-maltotetraose + alpha-D-glucose 1-phosphate(2-) <-> glycogen + phosphate | intracellular | 2.4.1.1 | MetaCyc_GJU4_262_MONOMER | -
MNXR61973_i | limit dextrin + alpha-D-glucose 1-phosphate(2-) <-> glycogen + phosphate | intracellular | 2.4.1.1 | MetaCyc_GJU4_262_MONOMER | -
MNXR22483_i | a long-linear glucan + alpha-D-glucose <-> a short glucan | intracellular | 2.4.1.25 | MetaCyc_GJU4_91_MONOMER | -
MNXR62566_i | linear maltodextrin + alpha-D-glucose <-> linear maltodextrin + beta-maltose | intracellular | 2.4.1.25 | MetaCyc_GJU4_91_MONOMER | -
MNXR59286_i: 1,4-alpha-D-Glucan:orthophosphate alpha-D-glucosyltransferase | linear maltodextrin + phosphate <-> linear maltodextrin + alpha-D-glucose 1-phosphate(2-) | intracellular | 2.4.1.1 | MetaCyc_GJU4_262_MONOMER | -
MNXR37560_i | a linear malto-oligosaccharide + phosphate <-> a linear malto-oligosaccharide + alpha-D-glucose 1-phosphate(2-) | intracellular | 2.4.1.1 | MetaCyc_GJU4_262_MONOMER | -
MNXR39737_i | alpha-maltotriose + alpha-D-glucose 1-phosphate(2-) <-> alpha-maltotetraose + phosphate | intracellular | 2.4.1.1 | MetaCyc_GJU4_262_MONOMER | -
MNXR39730_i | beta-D-glucose + alpha-maltotetraose <-> alpha-maltotriose + beta-maltose | intracellular | 2.4.1.25 | MetaCyc_GJU4_91_MONOMER | -
MNXR39733_i | beta-D-glucose + alpha-maltoheptaose <-> alpha-maltohexaose + beta-maltose | intracellular | - | MetaCyc_GJU4_91_MONOMER | -
MNXR39720_i | H2O + alpha-maltotriose <-> beta-maltose + alpha-D-glucose | intracellular | 3.2.1.20 | - | -
MNXR61972_i | ADP + alpha-D-glucose <-> ADP-D-glucose + alpha-D-glucose | intracellular | 2.4.1.21 | MetaCyc_GJU4_848_MONOMER | -
MNXR62592_i | alpha-maltotriose + glucan <-> D-glucopyranose + glucan | intracellular | 2.4.1.25 | MetaCyc_GJU4_91_MONOMER | -
MNXR63884_i | H2O + limit dextrin <-> alpha-maltotetraose + a debranched limit dextrin | intracellular | 3.2.1.33 | MetaCyc_GJU4_45_MONOMER | -
MNXR37839_i | alpha-D-glucose 1-phosphate(2-) <-> a debranched limit dextrin + phosphate | intracellular | 2.4.1.1 | MetaCyc_GJU4_262_MONOMER | -
MNXR19762_i | beta-D-glucose + a debranched limit dextrin <-> a limit dextrin with short branches + H2O | intracellular | 3.2.1.33 | - | -
MNXR63669_i | limit dextrin <-> a limit dextrin with short branches | intracellular | 2.4.1.25 | MetaCyc_GJU4_91_MONOMER | -
MNXR37629_i | a long-linear glucan + phosphate <-> a long-linear glucan + alpha-D-glucose 1-phosphate(2-) | intracellular | 2.4.1.1 | MetaCyc_GJU4_262_MONOMER | -
MNXR24255_i | beta-D-ribose <-> aldehydo-D-ribose | intracellular | - | - | -
MNXR5507_i | H2O + cytidine <-> aldehydo-D-ribose + cytosine | intracellular | 3.2.2.- | - | -
MNXR6175_i | H2O + uridine <-> uracil + aldehydo-D-ribose | intracellular | 3.2.2.3 | - | -
MNXR24137_i | uracil + an AP(apurinic or apyrimidinic) site created by glycosylic bond cleavage <-> a DNA with uracil | intracellular | 3.2.2.27 | MetaCyc_GJU4_640_MONOMER | -
MNXR61623_i | acetoacetate + butanoyl-CoA <-> butyrate + acetoacetyl-CoA | intracellular | 2.8.3.9 | - | -
MNXR24016_i | a ThiI sulfur-carrier protein + AMP + a thiocarboxy-adenylated-[ThiS-Protein] <-> a [ThiI sulfur-carrier protein]-S-sulfanylcysteine + a carboxy-adenylated-[ThiS sulfur-carrier protein] | intracellular | - | - | -
MNXR49832_i | L-cysteine zwitterion + a [ThiI sulfur-carrier protein]-L-cysteine <-> a [ThiI sulfur-carrier protein]-S-sulfanylcysteine + L-alanine zwitterion | intracellular | 2.8.1.7 | MetaCyc_GJU4_272_MONOMER or MetaCyc_GJU4_727_MONOMER or MetaCyc_GJU4_762_MONOMER | -
MNXR24160_i | L-cysteine zwitterion + an L-cysteine desulfurase <-> L-alanine zwitterion + an [L-cysteine desulfurase]-S-sulfanyl-L-cysteine | intracellular | 2.8.1.7 | MetaCyc_GJU4_272_MONOMER or MetaCyc_GJU4_727_MONOMER or MetaCyc_GJU4_762_MONOMER | -
MNXR49618_i | an L-cysteine desulfurase + S-sulfanyl-[acceptor] <-> an [L-cysteine desulfurase]-S-sulfanyl-L-cysteine + a sulfur acceptor | intracellular | - | MetaCyc_GJU4_272_MONOMER or MetaCyc_GJU4_727_MONOMER or MetaCyc_GJU4_762_MONOMER | -
MNXR22265_i | AMP + an L-cysteine desulfurase + a thiocarboxy-adenylated-[ThiS-Protein] <-> an [L-cysteine desulfurase]-S-sulfanyl-L-cysteine + a carboxy-adenylated-[ThiS sulfur-carrier protein] | intracellular | - | - | -
MNXR62633_i | H(+) + L-cysteine zwitterion + a sulfur acceptor <-> L-alanine zwitterion + S-sulfanyl-[acceptor] | intracellular | 2.8.1.7 | MetaCyc_GJU4_272_MONOMER or MetaCyc_GJU4_727_MONOMER or MetaCyc_GJU4_762_MONOMER | -
MNXR48354_i | a tRNA pseudouridine38-40 <-> a tRNA uridine38-40 | intracellular | 5.4.99.12 | MetaCyc_GJU4_98_MONOMER or MetaCyc_GJU4_110_MONOMER or MetaCyc_GJU4_491_MONOMER | -
MNXR24324_i | AMP + RNase II substrate with no poly-A tail <-> RNase II poly-A substrate mRNA | intracellular | 3.1.13.1 | MetaCyc_GJU4_366_MONOMER or MetaCyc_GJU4_419_MONOMER | -
MNXR7342_i: Formyl-L-methionyl peptide amidohydrolase | H2O + formyl-L-methionyl peptide <-> H(+) + formate + methionyl peptide | intracellular | 3.5.1.88 | MetaCyc_GJU4_373_MONOMER | -
MNXR2834_i: GTP 7,8-8,9-dihydrolase | H2O + GTP <-> H(+) + formate + 7,8-dihydroneopterin 3'-triphosphate(4-) | intracellular | 3.5.4.16 | MetaCyc_GJU4_646_MONOMER | -
MNXR61809_i | H2O + a O-sialoglycoprotein <-> a peptide | intracellular | 3.4.24.57 | MetaCyc_GJU4_206_MONOMER or MetaCyc_GJU4_363_MONOMER | -
MNXR61744_i | H2O + a protein with N-terminal methionine <-> L-methionine zwitterion + a peptide | intracellular | 3.4.11.18 | MetaCyc_GJU4_907_MONOMER | -
MNXR61742_i | protein polypeptide chain <-> a peptide | intracellular | 3.4.11.15, 3.4.11.20, 3.4.11.21, 3.4.11.3, 3.4.11.6, 3.4.18.1, 3.4.21.-, 3.4.21.1, 3.4.21.10, 3.4.21.100, 3.4.21.102, 3.4.21.103, 3.4.21.106, 3.4.21.107, 3.4.21.108, 3.4.21.109, 3.4.21.112, 3.4.21.117, 3.4.21.118, 3.4.21.12, 3.4.21.19, 3.4.21.2, 3.4.21.20, 3.4.21.25, 3.4.21.26, 3.4.21.3, 3.4.21.34, 3.4.21.35, 3.4.21.36, 3.4.21.37, 3.4.21.39, 3.4.21.4, 3.4.21.48, 3.4.21.49, 3.4.21.50, 3.4.21.53, 3.4.21.57, 3.4.21.59, 3.4.21.61, 3.4.21.62, 3.4.21.63, 3.4.21.64, 3.4.21.65, 3.4.21.66, 3.4.21.67, 3.4.21.70, 3.4.21.71, 3.4.21.76, 3.4.21.78, 3.4.21.79, 3.4.21.80, 3.4.21.81, 3.4.21.82, 3.4.21.90, 3.4.21.91, 3.4.21.92, 3.4.21.93, 3.4.21.94, 3.4.21.96, 3.4.21.97, 3.4.21.99, 3.4.22.1, 3.4.22.10, 3.4.22.15, 3.4.22.16, 3.4.22.2, 3.4.22.25, 3.4.22.27, 3.4.22.3, 3.4.22.30, 3.4.22.31, 3.4.22.32, 3.4.22.33, 3.4.22.34, 3.4.22.35, 3.4.22.37, 3.4.22.38, 3.4.22.39, 3.4.22.41, 3.4.22.42, 3.4.22.43, 3.4.22.44, 3.4.22.46, 3.4.22.47, 3.4.22.48, 3.4.22.50, 3.4.22.51, 3.4.22.52, 3.4.22.6, 3.4.22.67, 3.4.22.7, 3.4.22.8, 3.4.23.1, 3.4.23.12, 3.4.23.16, 3.4.23.18, 3.4.23.19, 3.4.23.2, 3.4.23.20, 3.4.23.21, 3.4.23.22, 3.4.23.23, 3.4.23.24, 3.4.23.25, 3.4.23.26, 3.4.23.28, 3.4.23.29, 3.4.23.3, 3.4.23.30, 3.4.23.31, 3.4.23.32, 3.4.23.34, 3.4.23.40, 3.4.23.41, 3.4.23.42, 3.4.23.44, 3.4.23.47, 3.4.23.49, 3.4.23.5, 3.4.24.1, 3.4.24.11, 3.4.24.12, 3.4.24.15, 3.4.24.17, 3.4.24.18, 3.4.24.20, 3.4.24.21, 3.4.24.22, 3.4.24.23, 3.4.24.24, 3.4.24.25, 3.4.24.26, 3.4.24.27, 3.4.24.28, 3.4.24.29, 3.4.24.30, 3.4.24.31, 3.4.24.33, 3.4.24.34, 3.4.24.35, 3.4.24.36, 3.4.24.37, 3.4.24.38, 3.4.24.39, 3.4.24.40, 3.4.24.41, 3.4.24.42, 3.4.24.43, 3.4.24.44, 3.4.24.45, 3.4.24.46, 3.4.24.47, 3.4.24.48, 3.4.24.49, 3.4.24.50, 3.4.24.51, 3.4.24.52, 3.4.24.53, 3.4.24.54, 3.4.24.6, 3.4.24.60, 3.4.24.61, 3.4.24.62, 3.4.24.63, 3.4.24.65, 3.4.24.66, 3.4.24.67, 3.4.24.69, 3.4.24.72, 3.4.24.73, 3.4.24.74, 3.4.24.78, 3.4.24.81, 3.4.24.83, 3.4.24.85, 3.4.25.1, 5.3.4.1 | MetaCyc_GJU4_76_MONOMER or MetaCyc_GJU4_300_MONOMER or MetaCyc_GJU4_746_MONOMER or MetaCyc_GJU4_857_MONOMER or MetaCyc_GJU4_876_MONOMER or MetaCyc_GJU4_364_MONOMER or MetaCyc_GJU4_829_MONOMER | -
MNXR61741_i | H2O + protein polypeptide chain <-> an L-amino acid + a peptide | intracellular | 3.4.11.-, 3.4.11.13, 3.4.11.22, 3.4.11.23 | MetaCyc_GJU4_48_MONOMER | -
MNXR36926_i | L-proline + an L-amino acid <-> a dipeptide with proline at carboxy terminal + H2O | intracellular | 3.4.13.9 | MetaCyc_GJU4_605_MONOMER | -
MNXR61739_i | H2O + a peptide <-> an L-amino acid + a peptide | intracellular | 3.4.11.1, 3.4.11.14, 3.4.11.16, 3.4.11.9, 3.4.16.5, 3.4.17.1, 3.4.17.18, 3.4.17.19 | MetaCyc_GJU4_48_MONOMER | -
MNXR61786_i | H2O + a peptide with a leader sequence <-> a leader sequence + a peptide | intracellular | 3.4.21.89 | MetaCyc_GJU4_21_MONOMER | -
MNXR61807_i | H2O + protein polypeptide chain <-> a peptide | intracellular | 3.4.24.-, 3.4.24.55, 3.4.24.76, 3.4.24.77 | MetaCyc_GJU4_76_MONOMER or MetaCyc_GJU4_857_MONOMER | -
MNXR61783_i | oligopeptide <-> a peptide | intracellular | 3.4.21.83, 3.4.24.16, 3.4.24.70 | MetaCyc_GJU4_76_MONOMER or MetaCyc_GJU4_857_MONOMER | -
MNXR61806_i | H2O + peptidoglycan <-> N-acetylmuramate + a peptide | intracellular | 3.4.24.32, 3.5.1.28 | MetaCyc_GJU4_282_MONOMER | -
MNXR24228_i | GlcNAc-1,6-anhMurNAc-L-Ala-γ-D-Glu-DAP-D-Ala + H2O <-> N-acetyl-β-D-glucosamine(anhydrous)-N-acetylmuramate + L-alanyl-gamma-D-glutamyl-meso-diaminopimelate-D-alanine | intracellular | 3.5.1.28 | MetaCyc_GJU4_282_MONOMER | -
MNXR24194_i | a DNA segment <-> a DNA segment in reverse orientation | intracellular | 5.99.1.- | MetaCyc_GJU4_685_MONOMER or MetaCyc_GJU4_922_MONOMER | -
MNXR21182_i | 4 H2O + 2 a peptidoglycan dimer (mycobacteria) <-> H(+) + a peptidoglycan with D,D cross-links (mycobacteria) + 4 D-alanine zwitterion + ω, mono-trans,octa-cis-decaprenyl diphosphate | intracellular | - | - | -
MNXR21372_i | H(+) + ω, mono-trans,octa-cis-decaprenyl diphosphate + a peptidoglycan dimer (mycobacteria) <-> 2 N-acetylglucosamine--N-acetylmuramyl-(pentapeptide) pyrophosphoryl-decaprenol | intracellular | 2.4.1.- | - | -
MNXR62270_i | H(+) + N-acetylglucosamine--N-acetylmuramyl-(pentapeptide) pyrophosphoryl-decaprenol + UDP <-> N-acetylmuramoyl-pentapeptide-diphospho-decaprenol + UDP-N-acetyl-alpha-D-glucosamine(2-) | intracellular | 2.4.1.227 | MetaCyc_GJU4_810_MONOMER | -
MNXR62269_i | UDP-N-acetylmuramoyl-L-alanyl-D-glutamyl-6-carboxy-L-lysyl-D-alanyl-D-alanine + trans,octacis-decaprenyl phosphate <-> N-acetylmuramoyl-pentapeptide-diphospho-decaprenol + UMP(2-) | intracellular | 2.7.8.- | MetaCyc_GJU4_806_MONOMER | -
RXN-14025 | UMP(2-) + H2O <-> uridine + phosphate | intracellular | - | MetaCyc_GJU4_229_MONOMER | -
MNXR37391_i | ditrans,octacis-undecaprenyl phosphate + UDP-N-acetylmuramoyl-L-alanyl-γ-D-glutamyl-L-lysyl-D-alanine <-> N-acetylmuramoyl-L-alanyl-γ-D-glutamyl-L-lysyl- D-alanyl-diphosphoundecaprenol + UMP(2-) | intracellular | 2.7.8.13 | MetaCyc_GJU4_806_MONOMER | -
MNXR36198_i | UDP-N-acetylmuramoyl-L-alanyl-gamma-D-glutamyl-L-lysyl-D-alanyl-D-alanine(3-) + ditrans,octacis-undecaprenyl phosphate <-> undecaprenyldiphosphonato-N-acetylmuramoyl-L-alanyl-D-gamma-glutamyl-L-lysyl-D-alanyl-D-alanine + UMP(2-) | intracellular | 2.7.8.13 | MetaCyc_GJU4_806_MONOMER | -
MNXR14429_i | H(+) + 2 H(+) + UMP(2-) + 2 phosphate <-> UTP (3-) + 2 H2O | intracellular | 3.1.3.2, 3.6.1.29, 3.6.1.5 | - | -
MNXR21181_i | 4 H2O + 2 a peptidoglycan dimer (mycobacteria) <-> H(+) + a peptidoglycan with L,D cross-links (mycobacteria) + 4 D-alanine zwitterion + ω, mono-trans,octa-cis-decaprenyl diphosphate | intracellular | - | - | -
MNXR60968_i: UDP-N-acetylmuramoyl-L-alanyl-D-glutamyl-6-carboxy-L-lysyl-D-alanyl-D-alanine carboxypeptidase | D-alanine zwitterion + UDP-N-acetylmuramoyl-L-alanyl-D-glutamyl-meso-2,6-diaminoheptanedioate-D-alanine(4-) <-> UDP-N-acetylmuramoyl-L-alanyl-D-glutamyl-6-carboxy-L-lysyl-D-alanyl-D-alanine + H2O | intracellular | 3.4.17.8 | MetaCyc_GJU4_582_MONOMER | -
MNXR62278_i | H(+) + a peptidoglycan with D,D cross-link (S. aureus) + 4 D-alanine zwitterion + Undecaprenyl diphosphate <-> 2 a peptidoglycan dimer (S. aureus) + 3 H2O | intracellular | 3.4.16.4 | MetaCyc_GJU4_582_MONOMER | -
MNXR62348_i | a peptidoglycan dimer (meso-diaminopimelate containing) + 2 H2O <-> a peptidoglycan with D,D cross-links (meso-diaminopimelate containing) + 2 D-alanine zwitterion + Undecaprenyl diphosphate | intracellular | 3.4.16.4 | MetaCyc_GJU4_582_MONOMER | -
MNXR62358_i | H(+) + a peptidoglycan with D,D cross-link (E. faecium) + 4 D-alanine zwitterion + Undecaprenyl diphosphate <-> 2 a peptidoglycan dimer (E. faeciums) + 3 H2O | intracellular | 3.4.16.4 | MetaCyc_GJU4_582_MONOMER | -
MNXR19851_i | D-alanine zwitterion + a N-acetylglucosamine--N-acetylmuramyl-(tetrapeptide) pyrophosphoryl-undecaprenol <-> a lipid II + H2O | intracellular | 3.4.16.4 | MetaCyc_GJU4_582_MONOMER | -
MNXR35070_i | D-alanine zwitterion + UDP-N-acetylmuramoyl-L-alanyl-γ-D-glutamyl-L-lysyl-D-alanine <-> UDP-N-acetylmuramoyl-L-alanyl-gamma-D-glutamyl-L-lysyl-D-alanyl-D-alanine(3-) + H2O | intracellular | 3.4.17.14 | MetaCyc_GJU4_582_MONOMER | -
MNXR26369_i | H(+) + UDP-N-acetylmuramoyl-L-alanyl-gamma-D-glutamyl-L-lysyl-D-alanyl-D-alanine(3-) + ADP + phosphate <-> ATP + D-alanyl-D-alanine + UDP-N-acetylmuramoyl-L-alanyl-D-gamma-glutamyl-L-lysine(3-) | intracellular | 6.3.2.10 | MetaCyc_GJU4_805_MONOMER | -
MNXR61525_i | undecaprenyldiphosphonato-N-acetyl-(N-acetylglucosaminyl)muramoyl-L-alanyl-gamma-D-glutamyl-L-lysyl-D-alanyl-D-alanine + peptidoglycan <-> peptidoglycan + Undecaprenyl diphosphate | intracellular | 2.4.1.129 | - | -
MNXR61699_i | H2O + peptidoglycan <-> N-acetyl-D-glucosamine + a peptidoglycan with cleaved N-acetyl-glucosamine | intracellular | 3.2.1.17 | MetaCyc_GJU4_808_MONOMER | -
MNXR63920_i | H(+) + a peptidoglycan dimer (meso-diaminopimelate containing) + Undecaprenyl diphosphate <-> 2 N-acetylmuramoyl-L-alanyl-D-glutamyl-meso-2,6-diaminopimelyl-D-alanyl-D-alanine-diphosphoundecaprenyl-N-acetylglucosamine | intracellular | 2.4.1.129 | MetaCyc_GJU4_284_MONOMER | -
RXN-14026 | CMP + H2O <-> cytidine + phosphate | intracellular | - | MetaCyc_GJU4_229_MONOMER | -
MNXR19655_i | DNA combined with exogenous DNA to form a recombinational junction <-> resolution of recombinational junction formation of two intact strands | intracellular | 3.1.22.4 | MetaCyc_GJU4_193_MONOMER | -
MNXR61689_i | H2O + chitin <-> chitodextrin | intracellular | 3.2.1.14 | MetaCyc_GJU4_131_MONOMER | -
MNXR62644_i | H2O + chitodextrin <-> beta-D-GlcpNAc-(1->4)-beta-D-GlcpNAc-(1->4)-beta-D-GlcpNAc | intracellular | 3.2.1.14 | MetaCyc_GJU4_131_MONOMER | -
MNXR62643_i | H2O + chitodextrin <-> N,N'-diacetylchitobiose | intracellular | 3.2.1.14 | MetaCyc_GJU4_131_MONOMER | -
MNXR37580_i | H2O + chitin <-> N,N'-diacetylchitobiose | intracellular | 3.2.1.- | MetaCyc_GJU4_131_MONOMER | -
MNXR62606_i | H2O + Asn-tRNA(Asn) <-> 2 H(+) + L-asparagine zwitterion + tRNA(Asn) | intracellular | 3.1.1.29 | MetaCyc_GJU4_851_MONOMER | -
MNXR61873_i | H2O + N-substituted aminoacyl-tRNA <-> an N-substituted amino acid + polynucleotide | intracellular | 3.1.1.29 | MetaCyc_GJU4_851_MONOMER | -
MNXR63873_i | single-stranded DNA <-> a short RNA Segment | intracellular | 2.7.7.- | MetaCyc_GJU4_843_MONOMER | -
MNXR20038_i | a protein with correct disulfide bonds <-> a protein with incorrect disulfide bonds | intracellular | 5.3.4.1 | MetaCyc_GJU4_829_MONOMER | -
MNXR965_i: Adenosine 3',5'-bisphosphate 3'-phosphohydrolase | H2O + adenosine 3',5'-bisphosphate <-> AMP + phosphate | intracellular | 3.1.3.7 | MetaCyc_GJU4_823_MONOMER | -
MNXR2316_i | (6R)-5,10-methenyltetrahydrofolate + ADP + phosphate <-> (6S)-5-formyltetrahydrofolate(2-) + ATP | intracellular | 6.3.3.2 | - | -
MNXR20037_i | a cis-Δ3-decenoyl-[acp] <-> a trans-Δ2-decenoyl-[acp] | intracellular | 5.3.3.14 | - | -
MNXR9199_i | a pseudouridine2605 in 23S rRNA <-> a 23S rRNA uridine2605 | intracellular | 5.4.99.22 | MetaCyc_GJU4_695_MONOMER or MetaCyc_GJU4_764_MONOMER | -
MNXR9881_i | 2 H2O + CTP(3-) <-> H(+) + 2 H(+) + CMP + 2 phosphate | intracellular | 3.6.1.5 | - | -
MNXR63871_i | ADP + single-stranded DNA + phosphate <-> a supercoiled duplex DNA + ATP | intracellular | - | MetaCyc_GJU4_528_MONOMER or MetaCyc_GJU4_586_MONOMER or MetaCyc_GJU4_749_MONOMER | -
MNXR20028_i | a 3'-terminal unsaturated sugar + a 5'-phosphopolynucleotide <-> a DNA containing abasic site | intracellular | 4.2.99.18 | MetaCyc_GJU4_737_MONOMER | -
MNXR61838_i | ATP + double-stranded DNA <-> a negatively supercoiled DNA + ADP + phosphate | intracellular | 5.99.1.3 | MetaCyc_GJU4_198_MONOMER or MetaCyc_GJU4_199_MONOMER or MetaCyc_GJU4_697_MONOMER or MetaCyc_GJU4_698_MONOMER | -
MNXR20040_i | a negatively supercoiled DNA <-> a relaxed DNA | intracellular | 5.99.1.2 | MetaCyc_GJU4_678_MONOMER | -
MNXR9193_i | a tRNA pseudouridine32 <-> a tRNA uridine32 | intracellular | 5.4.99.28 | MetaCyc_GJU4_695_MONOMER | -
MNXR9197_i | a 23S rRNA pseudouridine2457 <-> a 23S rRNA uridine2457 | intracellular | 5.4.99.20 | MetaCyc_GJU4_695_MONOMER | -
MNXR21745_i | a 23S rRNA pseudouridine955/2504/2580 <-> a 23S rRNA uridine955/2504/2580 | intracellular | 5.4.99.24 | MetaCyc_GJU4_695_MONOMER | -
MNXR9198_i | a 23S rRNA pseudouridine2604 <-> a uridine2604 in 23S rRNA | intracellular | 5.4.99.21 | MetaCyc_GJU4_695_MONOMER | -
MNXR21744_i | a 23S rRNA pseudouridine1911/1915/1917 <-> a 23S rRNA uridine1911/1915/1917 | intracellular | 5.4.99.23 | MetaCyc_GJU4_695_MONOMER | -
MNXR63859_i | double-stranded DNA <-> a 5'-phosphooligonucleotide | intracellular | 3.1.11.5 | MetaCyc_GJU4_34_MONOMER or MetaCyc_GJU4_674_MONOMER or MetaCyc_GJU4_675_MONOMER or MetaCyc_GJU4_687_MONOMER | -
MNXR19648_i | an AP(apurinic or apyrimidinic) site created by glycosylic bond cleavage <-> AP site removed from DNA | intracellular | 3.1.21.2 | MetaCyc_GJU4_658_MONOMER | -
MNXR62226_i | glycolaldehyde + 2-amino-6-(hydroxymethyl)-7,8-dihydropteridin-4-ol <-> 7,8-dihydromonapterin | intracellular | 4.1.2.25 | MetaCyc_GJU4_647_MONOMER | -
MNXR20621_i | 2 H2O + 2 a phenoxyl radical of a phenolic donor <-> a phenolic donor + hydrogen peroxide | intracellular | 1.11.1.7 | MetaCyc_GJU4_634_MONOMER | -
MNXR49336_i | peptidylproline (ω = 180) <-> peptidylproline (ω = 0) | intracellular | 5.2.1.8 | MetaCyc_GJU4_572_MONOMER | -
MNXR62026_i | (6S)-5,6,7,8-tetrahydrofolate + N-formylmethionyl-tRNA(fMet) <-> 10-formyltetrahydrofolate(2-) + L-methionyl-tRNA(fMet) | intracellular | 2.1.2.9 | MetaCyc_GJU4_561_MONOMER | -
MNXR63856_i | sn-glycerol 1-phosphate(2-) + a diacylglycerol prolipoprotein <-> a prolipoprotein + sn-glycerol 3-phosphate(2-) | intracellular | - | MetaCyc_GJU4_266_MONOMER | -
RXN-13805 | hexadecanedioyl-CoA: C37H60N7O19P3S + sn-glycerol 3-phosphate(2-) <-> CoA + 1-C16:0-DCA-2-LPA: C19H35O9P | intracellular | - | MetaCyc_GJU4_858_MONOMER | -
MNXR7457_i: 2'-Deoxyribonucleoside diphosphate:oxidized-thioredoxin 2'-oxidoreductase | thioredoxin + ribonucleoside diphosphate <-> thioredoxin disulfide + H2O + 2'-deoxyribonucleoside diphosphate | intracellular | 1.17.4.1 | MetaCyc_GJU4_880_MONOMER or MetaCyc_GJU4_881_MONOMER | -
MNXR64198_i | thioredoxin <-> thioredoxin disulfide + 2 e(-) | intracellular | - | - | -
MNXR63926_i | thioredoxin + alkyl hydroperoxide <-> thioredoxin disulfide + H2O + a primary alcohol | intracellular | 1.11.1.15 | MetaCyc_GJU4_634_MONOMER | -
MNXR61450_i | [protein]-disulfide + H2O + a primary alcohol <-> alkyl hydroperoxide + 2 peptidyl-cysteine | intracellular | 1.11.1.15 | MetaCyc_GJU4_634_MONOMER | -
MNXR5040_i | thioredoxin + hydrogen peroxide <-> thioredoxin disulfide + 2 H2O | intracellular | 1.11.1.16 | MetaCyc_GJU4_634_MONOMER | -
MNXR20822_i | a (R)-3-hydroxycerotoyl-[acp] <-> a trans-hexacos-2-enoyl-[acp] + H2O | intracellular | 2.3.1.- | - | -
MNXR24544_i | a (R)-3-hydroxylignoceroyl-[acp] <-> a trans-tetracos-2-enoyl-[acp] + H2O | intracellular | 2.3.1.- | - | -
MNXR24494_i | a (R)-3-hydroxyarachidoyl-[acp] <-> a trans-eicos-2-enoyl-[acp] + H2O | intracellular | 2.3.1.- | - | -
BIOMASS_REACTION | glycine + L-tyrosine zwitterion + L-aspartate(1-) + L-lysinium(1+) + L-threonine zwitterion + L-isoleucine zwitterion + L-leucine zwitterion + L-valine zwitterion + L-argininium(1+) + L-asparagine zwitterion + glutamate(1-) + L-glutamine zwitterion + L-proline + L-histidine zwitterion + L-alanine zwitterion + L-serine + L-cysteine zwitterion + L-methionine zwitterion + L-phenylalanine + L-tryptophan zwitterion + AMP + GMP(3-) + CMP + UMP(2-) + dAMP + dGMP(2-) + dCMP(2-) + dTMP + glycogen + ATP -> ADP + phosphate + biomass | biomass | - | - | -
MNXR19827_i | polypeptide <-> 2 polypeptide | intracellular | 3.4.11.-, 3.4.11.2, 3.4.21.- | MetaCyc_GJU4_876_MONOMER | -
MNXR63367_i | a glucosylated glycogenin + UDP <-> a glucosylated glycogenin + UDP-D-glucose(2-) | intracellular | 2.4.1.11 | MetaCyc_GJU4_848_MONOMER | -
MNXR59120_i: Phosphoprotein phosphohydrolase | H2O + a phosphoprotein <-> protein polypeptide chain + phosphate | intracellular | 3.1.3.16 | MetaCyc_GJU4_273_MONOMER | -
MNXR59119_i: ATP:protein phosphotransferase | ATP + protein polypeptide chain <-> a phosphoprotein + ADP | intracellular | 2.7.1.13, 2.7.11.1, 2.7.11.10, 2.7.11.11, 2.7.11.12, 2.7.11.13, 2.7.11.17, 2.7.11.21, 2.7.11.22, 2.7.11.24, 2.7.11.25, 2.7.11.30, 2.7.11.8, 2.7.11.9, 2.7.12.1, 2.7.12.2 | MetaCyc_GJU4_150_MONOMER or MetaCyc_GJU4_315_MONOMER or MetaCyc_GJU4_710_MONOMER | -